SRR9220210.asm1 (Gibbons-Lab/2021_microbiome_course_data): Sterol Biosynthesis
Organism: an organism or community that the file does not name
7 reactions and 4 genes.
The model file names no subsystems; reactions are grouped by the subsystem or pathway that their identifiers have in BiGG, VMH, KEGG or MetaCyc, so a group may be only a fragment of its pathway.

reaction | equation | compartment | EC | gene rule | PMID
HMGCOAR: Hydroxymethylglutaryl CoA reductase | CoA + R Mevalonate + 2 NADP+ ⇌ 2 H+ + Hydroxymethylglutaryl CoA + 2 NADPH | cytosol | 1.1.1.34 | k141_179_29 | -
MEVK1: Mevalonate kinase  atp | ATP + R Mevalonate → R 5 Phosphomevalonate + ADP + H+ | cytosol | 2.7.1.36 | k141_75_10 or k141_75_8 | -
PMEVK: Phosphomevalonate kinase | R 5 Phosphomevalonate + ATP → R 5 Diphosphomevalonate + ADP | cytosol | 2.7.4.2 | k141_75_8 | -
DPMVD: Diphosphomevalonate decarboxylase | R 5 Diphosphomevalonate + ATP → ADP + CO2 + Isopentenyl diphosphate + Phosphate | cytosol | 4.1.1.33 | k141_75_9 | -
MEVK2: Mevalonate kinase  ctp | CTP + R Mevalonate → R 5 Phosphomevalonate + CDP + H+ | cytosol | 2.7.1.36 | k141_75_10 | -
MEVK3: Mevalonate kinase  gtp | GTP + R Mevalonate → R 5 Phosphomevalonate + GDP + H+ | cytosol | 2.7.1.36 | k141_75_10 | -
MEVK4: Mevalonate kinase  utp | R Mevalonate + UTP → R 5 Phosphomevalonate + H+ + UDP | cytosol | 2.7.1.36 | k141_75_10 | -